One subsystem of EMBL GEMs Rhodobaca barguzinensis alga05, a genome-scale metabolic model of Rhodobaca barguzinensis alga05: 23 reactions and 6 genes.
The model file names no subsystems; reactions are grouped by the subsystem or pathway that their identifiers have in BiGG, VMH, KEGG or MetaCyc, so a group may be only a fragment of its pathway.

reaction | equation | compartment | EC | gene rule | PMID
Ketogluconate transport via diffusion  extracellular to periplasm | 2-Dehydro-D-gluconate [extracellular space] ⇌ 2-Dehydro-D-gluconate [periplasm] | several | - | - | -
DHCINM transport via diffusion  extracellular to periplasm | 3,4-Dihydroxy-trans-cinnamate [extracellular space] ⇌ 3,4-Dihydroxy-trans-cinnamate [periplasm] | several | - | - | -
3-methylbutanoic acid transport via diffusion (extracellular to periplasm) | 3-Methylbutanoic acid [extracellular space] ⇌ 3-Methylbutanoic acid [periplasm] | several | - | WP_071479233.1 or WP_084635027.1 | -
3OXOADPt LPAREN ex RPAREN | 3-Oxoadipate [extracellular space] ⇌ 3-Oxoadipate [periplasm] | several | - | - | -
4-hydroxybenzaldehyde transport via diffusion (extracellular to periplasm) | 4-Hydroxybenzaldehyde [extracellular space] ⇌ 4-Hydroxybenzaldehyde [periplasm] | several | - | WP_071479233.1 or WP_084635027.1 | -
4-Hydroxybenzoate transport (extracellular) | 4-Hydroxybenzoate [extracellular space] ⇌ 4-Hydroxybenzoate [periplasm] | several | - | WP_071479233.1 or WP_084635027.1 | -
Arsenate transporter (extracellular to periplasm) | Arsenate [extracellular space] ⇌ Arsenate [periplasm] | several | - | WP_071479233.1 or WP_084635027.1 | -
Butanol transport via diffusion (extracellular to periplasm) | Butanol [extracellular space] ⇌ Butanol [periplasm] | several | - | WP_071479233.1 or WP_084635027.1 | -
Benzyl alcohol transport via diffusion (extraorganism to periplasm) | Benzyl alcohol [periplasm] ⇌ Benzyl alcohol [extracellular space] | several | - | WP_071479233.1 or WP_084635027.1 | -
Catechol transport via diffusion  extracellular to periplasm | Catechol [extracellular space] ⇌ Catechol [periplasm] | several | - | - | -
Fe-enterobactin transport via ton system (extracellular) | Fe-enterobactin [extracellular space] + H+ [periplasm] → H+ [cytosol] + Fe-enterobactin [periplasm] | several | - | - | -
Ferulate transport via diffusion  extracellular to periplasm | Ferulate [extracellular space] ⇌ Ferulate [periplasm] | several | - | - | -
Guanine transport via diffusion (extracellular to periplasm) | Guanine [extracellular space] ⇌ Guanine [periplasm] | several | - | WP_071479233.1 or WP_084635027.1 | -
4-hydroxyphenylacetate transport via diffusion (extracellular to periplasm) | 4-Hydroxyphenylacetate [extracellular space] ⇌ 4-Hydroxyphenylacetate [periplasm] | several | - | WP_071481102.1 | -
KDO(2)-lipid IV A transport via vector (periplasm to extracellular) | KDO(2)-lipid IV(A) [periplasm] → KDO(2)-lipid IV(A) [extracellular space] | several | - | - | -
Oxalate:Formate antiporter (extracellular to periplasm) | Oxalate [extracellular space] ⇌ Oxalate [periplasm] | several | - | WP_071479233.1 or WP_084635027.1 | -
Salmochelin S4 Fe III transport via ton system extracellular | H+ [periplasm] + Salmochelin-S4-Fe-III [extracellular space] → H+ [cytosol] + Salmochelin-S4-Fe-III [periplasm] | several | - | - | -
Toluene  outer membrane porin transport | Toluene [extracellular space] ⇌ Toluene [periplasm] | several | - | WP_071479233.1 or WP_084635027.1 | -
Vanillate transport via diffusion  extracellular to periplasm | Vanillate [extracellular space] ⇌ Vanillate [periplasm] | several | - | - | -
Novobiocin transport via diffusion (extracellular to periplasm) | Novobiocin [extracellular space] ⇌ Novobiocin [periplasm] | several | - | none (spontaneous) | -
Novobiocin transport via TolC system | H+ [periplasm] + Novobiocin [periplasm] → H+ [cytosol] + Novobiocin [extracellular space] | several | - | WP_071479452.1 and WP_071479453.1 and WP_071481162.1 | -
Rifampin transport via diffusion (extracellular to periplasm) | Rifampin [extracellular space] ⇌ Rifampin [periplasm] | several | - | none (spontaneous) | -
Rifampin transport via TolC system | H+ [periplasm] + Rifampin [periplasm] → H+ [cytosol] + Rifampin [extracellular space] | several | - | WP_071479452.1 and WP_071479453.1 and WP_071481162.1 | -

Subsystem: Transport, Outer Membrane